# Biosynthesis of nucleotide sugars - Curtobacterium aetherium
KEGG pathway cuf01250
Organism: Curtobacterium aetherium (Prokaryotes > Bacteria > Actinomycetota > Curtobacterium)
The steps and any description are KEGG's general ones. This genome's genes are matched to them by orthology.
Only part of this genome's gene assignments is listed here.
Class: Pathway map

[UDP-MurNAc biosynthesis, Fru-6P => UDP-MurNAc (module M00995, complete in this genome)]
(1) D-Fructose 6-phosphate => D-Glucosamine 6-phosphate. L-Glutamine + D-Fructose 6-phosphate <=> L-Glutamate + D-Glucosamine 6-phosphate (R00768, EC 2.6.1.16). Catalysed by glutamine---fructose-6-phosphate transaminase (isomerizing): glmS (KM842_03895), glmS (KM842_14675).
(2) D-Glucosamine 6-phosphate => alpha-D-Glucosamine 1-phosphate. Reaction R02060.
(3) alpha-D-Glucosamine 1-phosphate => N-Acetyl-alpha-D-glucosamine 1-phosphate. Acetyl-CoA + alpha-D-Glucosamine 1-phosphate <=> CoA + N-Acetyl-alpha-D-glucosamine 1-phosphate (R05332, EC 2.3.1.157). Catalysed by bifunctional UDP-N-acetylglucosamine pyrophosphorylase / glucosamine-1-phosphate N-acetyltransferase: glmU (KM842_09375).
(4) N-Acetyl-alpha-D-glucosamine 1-phosphate => UDP-N-acetyl-alpha-D-glucosamine. UTP + N-Acetyl-alpha-D-glucosamine 1-phosphate <=> Diphosphate + UDP-N-acetyl-alpha-D-glucosamine (R00416, EC 2.7.7.23). Catalysed by bifunctional UDP-N-acetylglucosamine pyrophosphorylase / glucosamine-1-phosphate N-acetyltransferase: glmU.
(5) UDP-N-acetyl-alpha-D-glucosamine => UDP-N-acetyl-3-(1-carboxyvinyl)-D-glucosamine. Phosphoenolpyruvate + UDP-N-acetyl-alpha-D-glucosamine <=> UDP-N-acetyl-3-(1-carboxyvinyl)-D-glucosamine + Orthophosphate (R00660, EC 2.5.1.7). Catalysed by UDP-N-acetylglucosamine 1-carboxyvinyltransferase: murA (KM842_03550).
(6) UDP-N-acetyl-3-(1-carboxyvinyl)-D-glucosamine => UDP-N-acetylmuramate. UDP-N-acetylmuramate + NAD+ <=> UDP-N-acetyl-3-(1-carboxyvinyl)-D-glucosamine + NADH + H+ (R03191, EC 1.3.1.98). Catalysed by UDP-N-acetylmuramate dehydrogenase: KM842_02405. Alternatively: UDP-N-acetylmuramate + NADP+ <=> UDP-N-acetyl-3-(1-carboxyvinyl)-D-glucosamine + NADPH + H+ (R03192, EC 1.3.1.98). Catalysed by UDP-N-acetylmuramate dehydrogenase: KM842_02405.

[UDP-Glc biosynthesis, Glc => UDP-Glc (module M00549, complete in this genome)]
(1) alpha-D-Glucose => alpha-D-Glucose 6-phosphate. ATP + alpha-D-Glucose <=> ADP + alpha-D-Glucose 6-phosphate (R01786, EC 2.7.1.2). Catalysed by glucokinase: KM842_05260. Alternatively: Polyphosphate + alpha-D-Glucose <=> Polyphosphate + alpha-D-Glucose 6-phosphate (R02189, EC 2.7.1.63). Catalysed by polyphosphate glucokinase: KM842_06045.
(2) alpha-D-Glucose 6-phosphate => D-Glucose 1-phosphate. D-Glucose 1-phosphate <=> alpha-D-Glucose 6-phosphate (R00959, EC 5.4.2.2). Catalysed by phosphoglucomutase: pgm (KM842_10035).
(3) D-Glucose 1-phosphate => UDP-glucose. UTP + D-Glucose 1-phosphate <=> Diphosphate + UDP-glucose (R00289, EC 2.7.7.9). Catalysed by UTP--glucose-1-phosphate uridylyltransferase: galU (KM842_15620).

[dTDP-L-Rha biosynthesis, Glc-1P => dTDP-L-Rha (module M00793, complete in this genome)]
(1) D-Glucose 1-phosphate => dTDP-glucose. dTTP + D-Glucose 1-phosphate <=> Diphosphate + dTDP-glucose (R02328, EC 2.7.7.24). Catalysed by glucose-1-phosphate thymidylyltransferase: rfbA (KM842_03095).
(2) dTDP-glucose => dTDP-4-oxo-6-deoxy-D-glucose. dTDP-glucose <=> dTDP-4-oxo-6-deoxy-D-glucose + H2O (R06513, EC 4.2.1.46). Catalysed by dTDP-glucose 4,6-dehydratase: rfbB (KM842_03070).
(3) dTDP-4-oxo-6-deoxy-D-glucose => dTDP-4-dehydro-beta-L-rhamnose. Reaction R06514.
(4) dTDP-4-dehydro-beta-L-rhamnose => dTDP-L-rhamnose. dTDP-L-rhamnose + NADP+ <=> dTDP-4-dehydro-beta-L-rhamnose + NADPH + H+ (R02777, EC 1.1.1.133). Catalysed by dTDP-4-dehydrorhamnose reductase: rfbD (KM842_03065).

[UDP-Gal biosynthesis, Gal => UDP-Gal (module M00554, complete in this genome)]
(1) alpha-D-Galactose => alpha-D-Galactose 1-phosphate. ATP + alpha-D-Galactose <=> ADP + alpha-D-Galactose 1-phosphate (R01092, EC 2.7.1.6). Catalysed by galactokinase: galK (KM842_15125).
(2) alpha-D-Galactose 1-phosphate => UDP-alpha-D-galactose. UDP-glucose + alpha-D-Galactose 1-phosphate <=> D-Glucose 1-phosphate + UDP-alpha-D-galactose (R00955, EC 2.7.7.12). Catalysed by UDPglucose--hexose-1-phosphate uridylyltransferase: galT (KM842_15130).

[GDP-Man biosynthesis, Fru-6P => GDP-Man (module M01000, complete in this genome)]
(1) D-Fructose 6-phosphate <=> D-Mannose 6-phosphate. D-Mannose 6-phosphate <=> D-Fructose 6-phosphate (R00772, EC 5.3.1.8). Catalysed by mannose-6-phosphate isomerase: manA (KM842_03180).
(2) D-Mannose 6-phosphate <=> D-Mannose 1-phosphate (R01818, EC 5.4.2.8). Catalysed by phosphomannomutase: KM842_02940.
(3) D-Mannose 1-phosphate => GDP-mannose. Reaction R00885.

[UDP-L-FucNAc biosynthesis, UDP-GlcNAc => UDP-L-FucNAc (module M00923, partly present)]
(1) UDP-N-acetyl-alpha-D-glucosamine => UDP-2-acetamido-2,6-dideoxy-beta-L-arabino-hexos-4-ulose. UDP-N-acetyl-alpha-D-glucosamine <=> UDP-2-acetamido-2,6-dideoxy-beta-L-arabino-hexos-4-ulose + H2O (R09697, EC 4.2.1.115). Catalysed by UDP-N-acetylglucosamine 4,6-dehydratase: KM842_11070.
(2) UDP-2-acetamido-2,6-dideoxy-beta-L-arabino-hexos-4-ulose => UDP-2-acetamido-2,6-dideoxy-beta-L-lyxo-4-hexulose. Reaction R12553.
(3) UDP-2-acetamido-2,6-dideoxy-beta-L-lyxo-4-hexulose => UDP-2-acetamido-2,6-dideoxy-beta-L-talose. Reaction R12552.
(4) UDP-2-acetamido-2,6-dideoxy-beta-L-talose <=> UDP-N-acetyl-beta-L-fucosamine (R10676, EC 5.1.3.28). Catalysed by UDP-N-acetyl-L-fucosamine synthase: wecB (KM842_11080).

[Further reactions]
  D-glycero-beta-D-manno-Heptose 7-phosphate => D-glycero-beta-D-manno-Heptose 1,7-bisphosphate. ATP + D-glycero-beta-D-manno-Heptose 7-phosphate <=> ADP + D-glycero-beta-D-manno-Heptose 1,7-bisphosphate (R05646, EC 2.7.1.167). Catalysed by D-beta-D-heptose 7-phosphate kinase / D-beta-D-heptose 1-phosphate adenosyltransferase: rfaE2 (KM842_05445).
  D-glycero-beta-D-manno-Heptose 1-phosphate => ADP-D-glycero-beta-D-manno-heptose. ATP + D-glycero-beta-D-manno-Heptose 1-phosphate <=> Diphosphate + ADP-D-glycero-beta-D-manno-heptose (R05644, EC 2.7.7.70). Catalysed by D-beta-D-heptose 7-phosphate kinase / D-beta-D-heptose 1-phosphate adenosyltransferase: rfaE2.
  UDP-glucose => UDP-glucuronate. UDP-glucose + H2O + 2 NAD+ <=> UDP-glucuronate + 2 NADH + 2 H+ (R00286, EC 1.1.1.22). Catalysed by UDPglucose 6-dehydrogenase: KM842_03000.
  D-Glucose 1-phosphate => ADP-glucose. ATP + D-Glucose 1-phosphate <=> Diphosphate + ADP-glucose (R00948, EC 2.7.7.27). Catalysed by glucose-1-phosphate adenylyltransferase: glgC (KM842_04900).

[Modules complete in this genome]
  UDP-Glc biosynthesis, Glc => UDP-Glc (M00549)
  UDP-Gal biosynthesis, Gal => UDP-Gal (M00554)
  dTDP-L-Rha biosynthesis, Glc-1P => dTDP-L-Rha (M00793)
  UDP-GlcNAc biosynthesis, prokaryotes, Fru-6P => UDP-GlcNAc (M00909)
  UDP-MurNAc biosynthesis, Fru-6P => UDP-MurNAc (M00995)
  GDP-Man biosynthesis, Fru-6P => GDP-Man (M01000)
